Metabolic pathways - Rhodovastum atsumiense (part 10 of 10)
KEGG pathway rap01100
Organism: Rhodovastum atsumiense (Prokaryotes > Bacteria > Alphaproteobacteria > Rhodovastum)
Projected from a reference pathway through KEGG orthologs, so not all of it need apply to this organism.

Further reactions
Pyridoxal <=> Pyridoxine. Pyridoxine + NADP+ <=> Pyridoxal + NADPH + H+ (R01708, EC 1.1.1.65). Catalysed by pyridoxine 4-dehydrogenase: pdxI (RHOA_3550).
Pyridoxal <=> Pyridoxamine. Pyridoxamine + H2O + Oxygen <=> Pyridoxal + Ammonia + Hydrogen peroxide (R01710, EC 1.4.3.5). Catalysed by pyridoxamine 5'-phosphate oxidase: pdxH.
Pyridoxal <=> Pyridoxine. Pyridoxine + Oxygen <=> Pyridoxal + Hydrogen peroxide (R01711, EC 1.4.3.5). Catalysed by pyridoxamine 5'-phosphate oxidase: pdxH.
(R)-S-Lactoylglutathione <=> (R)-Lactate. (R)-S-Lactoylglutathione + H2O <=> Glutathione + (R)-Lactate (R01736, EC 3.1.2.6). Catalysed by hydroxyacylglutathione hydrolase: gloC (RHOA_1143), gloB (RHOA_1698).
2-Keto-D-gluconic acid <=> D-Gluconic acid. D-Gluconic acid + FAD <=> 2-Keto-D-gluconic acid + FADH2 (R01741, EC 1.1.99.3). Catalysed by gluconate 2-dehydrogenase (acceptor) , cytochrome c subunit: adhB (RHOA_3899).
O-Acetyl-L-homoserine <=> L-Homoserine. Acetyl-CoA + L-Homoserine <=> CoA + O-Acetyl-L-homoserine (R01776, EC 2.3.1.31). Catalysed by homoserine O-acetyltransferase/O-succinyltransferase: metXA; homoserine O-succinyltransferase/O-acetyltransferase: metAA.
O-Acetyl-L-homoserine <=> L-Homocysteine. O-Acetyl-L-homoserine + Thiosulfate + Thioredoxin + H+ <=> L-Homocysteine + Sulfite + Thioredoxin disulfide + Acetate (R02026). Catalysed by cystathionine gamma-synthase: metB; O-acetylhomoserine (thiol)-lyase: metY, RHOA_5231.
Imidazole-4-acetaldehyde <=> Imidazole-4-acetate. Imidazole-4-acetaldehyde + NAD+ + H2O <=> Imidazole-4-acetate + NADH + H+ (R04065, EC 1.2.1.3). Catalysed by aldehyde dehydrogenase (NAD+): pchA.
Nicotinamide-beta-riboside <=> Nicotinamide D-ribonucleotide. Nicotinamide D-ribonucleotide + H2O <=> Nicotinamide-beta-riboside + Orthophosphate (R02323, EC 3.1.3.5). Catalysed by 5'-nucleotidase: RHOA_2132; 5'/3'-nucleotidase: surE.
Nicotinamide D-ribonucleotide <=> NAD+. NAD+ + H2O <=> AMP + Nicotinamide D-ribonucleotide (R00103, EC 3.6.1.22, 3.6.1.9). Catalysed by NAD+ diphosphatase: nudC; nucleoside triphosphate diphosphatase: mazG.
Nicotinamide D-ribonucleotide <=> NAD+. ATP + Nicotinamide D-ribonucleotide <=> Diphosphate + NAD+ (R00137, EC 2.7.7.18). Catalysed by nicotinate-nucleotide adenylyltransferase: RHOA_6099.
Nicotinamide D-ribonucleotide <=> Nicotinate D-ribonucleotide. Nicotinamide D-ribonucleotide + H2O <=> Nicotinate D-ribonucleotide + Ammonia (R02322, EC 3.5.1.42). Catalysed by nicotinamide-nucleotide amidase: RHOA_5705.
Deoxycytidine <=> Deoxyuridine. Deoxycytidine + H2O <=> Deoxyuridine + Ammonia (R02485, EC 3.5.4.5). Catalysed by cytidine deaminase: RHOA_0766.
Deoxyuridine <=> dUMP. dUMP + H2O <=> Deoxyuridine + Orthophosphate (R02102, EC 3.1.3.5, 3.1.3.89). Catalysed by 5'-nucleotidase: RHOA_2132; 5'/3'-nucleotidase: surE; 5'-nucleotidase: RHOA_1484.
(R)-S-Lactoylglutathione <=> Methylglyoxal. (R)-S-Lactoylglutathione <=> Glutathione + Methylglyoxal (R02530, EC 4.4.1.5). Catalysed by lactoylglutathione lyase: RHOA_0302, gloA (RHOA_0441), RHOA_5408.
beta-D-Fructose 6-phosphate <=> alpha-D-Glucose 6-phosphate. alpha-D-Glucose 6-phosphate <=> beta-D-Fructose 6-phosphate (R02740, EC 5.3.1.9). Catalysed by glucose-6-phosphate isomerase: pgi.
2-Deoxy-D-ribose 5-phosphate <=> Deoxyribose. 2-Deoxy-D-ribose 5-phosphate + ADP <=> Deoxyribose + ATP (R02750, EC 2.7.1.15). Catalysed by ribokinase: rbsK.
3-Oxoacyl-[acyl-carrier protein] <=> (3R)-3-Hydroxyacyl-[acyl-carrier protein]. (3R)-3-Hydroxyacyl-[acyl-carrier protein] + NADP+ <=> 3-Oxoacyl-[acyl-carrier protein] + NADPH + H+ (R02767, EC 1.1.1.100). Catalysed by 3-oxoacyl-[acyl-carrier protein] reductase: RHOA_0020, RHOA_2356, fabG, RHOA_3700, RHOA_5137, RHOA_PB0206.
(3R)-3-Hydroxyacyl-[acyl-carrier protein] <=> trans-2,3-Dehydroacyl-[acyl-carrier protein]. (3R)-3-Hydroxyacyl-[acyl-carrier protein] <=> trans-2,3-Dehydroacyl-[acyl-carrier protein] + H2O (R10208, EC 4.2.1.59). Catalysed by 3-hydroxyacyl-[acyl-carrier-protein] dehydratase: fabZ.
UDP-N-acetylmuramoyl-L-alanine <=> UDP-N-acetylmuramoyl-L-alanyl-D-glutamate. ATP + UDP-N-acetylmuramoyl-L-alanine + D-Glutamate <=> ADP + Orthophosphate + UDP-N-acetylmuramoyl-L-alanyl-D-glutamate (R02783, EC 6.3.2.9). Catalysed by UDP-N-acetylmuramoylalanine--D-glutamate ligase: murD (RHOA_0887).
UDP-N-acetylmuramoyl-L-alanyl-gamma-D-glutamyl-L-lysine <=> UDPMurNAc(oyl-L-Ala-D-gamma-Glu-L-Lys-D-Ala-D-Ala). ATP + UDP-N-acetylmuramoyl-L-alanyl-gamma-D-glutamyl-L-lysine + D-Alanyl-D-alanine <=> ADP + Orthophosphate + UDPMurNAc(oyl-L-Ala-D-gamma-Glu-L-Lys-D-Ala-D-Ala) (R04573, EC 6.3.2.10). Catalysed by UDP-N-acetylmuramoyl-tripeptide--D-alanyl-D-alanine ligase: murF.
UDPMurNAc(oyl-L-Ala-D-gamma-Glu-L-Lys-D-Ala-D-Ala) <=> MurAc(oyl-L-Ala-D-gamma-Glu-L-Lys-D-Ala-D-Ala)-diphospho-undecaprenol. UDPMurNAc(oyl-L-Ala-D-gamma-Glu-L-Lys-D-Ala-D-Ala) + di-trans,poly-cis-Undecaprenyl phosphate <=> UMP + MurAc(oyl-L-Ala-D-gamma-Glu-L-Lys-D-Ala-D-Ala)-diphospho-undecaprenol (R05629, EC 2.7.8.13). Catalysed by phospho-N-acetylmuramoyl-pentapeptide-transferase: mraY.
MurAc(oyl-L-Ala-D-gamma-Glu-L-Lys-D-Ala-D-Ala)-diphospho-undecaprenol <=> Undecaprenyl-diphospho-N-acetylmuramoyl-(N-acetylglucosamine)-L-alanyl-gamma-D-glutamyl-L-lysyl-D-alanyl-D-alanine. MurAc(oyl-L-Ala-D-gamma-Glu-L-Lys-D-Ala-D-Ala)-diphospho-undecaprenol + UDP-N-acetyl-alpha-D-glucosamine <=> Undecaprenyl-diphospho-N-acetylmuramoyl-(N-acetylglucosamine)-L-alanyl-gamma-D-glutamyl-L-lysyl-D-alanyl-D-alanine + UDP (R05662, EC 2.4.1.227). Catalysed by UDP-N-acetylglucosamine--N-acetylmuramyl-(pentapeptide) pyrophosphoryl-undecaprenol N-acetylglucosamine transferase: murG.
XTP <=> Xanthosine 5'-phosphate. XTP + H2O <=> Xanthosine 5'-phosphate + Diphosphate (R02720, EC 3.6.1.66). Catalysed by XTP/dITP diphosphohydrolase: RHOA_2886.
Pantetheine <=> Pantetheine 4'-phosphate. ATP + Pantetheine <=> ADP + Pantetheine 4'-phosphate (R02971, EC 2.7.1.33). Catalysed by type III pantothenate kinase: coaX.
Reduced coenzyme F420 <=> Coenzyme F420. Coenzyme F420 + Hydrogen <=> Reduced coenzyme F420 (R03025, EC 1.12.98.1). Catalysed by coenzyme F420 hydrogenase subunit beta: RHOA_6151.
3-Mercaptolactate <=> Mercaptopyruvate. 3-Mercaptolactate + NAD+ <=> Mercaptopyruvate + NADH + H+ (R03104, EC 1.1.1.27). Catalysed by L-lactate dehydrogenase: RHOA_6257.
UDP-N-acetylmuramoyl-L-alanine <=> UDP-N-acetylmuramate. ATP + UDP-N-acetylmuramate + L-Alanine <=> ADP + Orthophosphate + UDP-N-acetylmuramoyl-L-alanine (R03193, EC 6.3.2.8). Catalysed by UDP-N-acetylmuramate--alanine ligase: murC (RHOA_0890).
O-Acetyl-L-homoserine <=> L-Cystathionine. O-Acetyl-L-homoserine + L-Cysteine <=> L-Cystathionine + Acetate (R03217, EC 2.5.1.48). Catalysed by cystathionine gamma-synthase: metB.
4-Trimethylammoniobutanal <=> 4-Trimethylammoniobutanoate. 4-Trimethylammoniobutanal + NAD+ + H2O <=> 4-Trimethylammoniobutanoate + NADH + H+ (R03283, EC 1.2.1.3). Catalysed by aldehyde dehydrogenase (NAD+): pchA.
2-Carboxy-2,5-dihydro-5-oxofuran-2-acetate <=> 3-Carboxy-cis,cis-muconate (R03307, EC 5.5.1.2). Catalysed by 3-carboxy-cis,cis-muconate cycloisomerase: pcaB (RHOA_0561).
(R)-3-(4-Hydroxyphenyl)lactate <=> 3-(4-Hydroxyphenyl)pyruvate. (R)-3-(4-Hydroxyphenyl)lactate + NAD+ <=> 3-(4-Hydroxyphenyl)pyruvate + NADH + H+ (R03337, EC 1.1.1.237). Catalysed by hydroxycarboxylate dehydrogenase B: hcxB.
(R)-3-(4-Hydroxyphenyl)lactate <=> 3-(4-Hydroxyphenyl)pyruvate. (R)-3-(4-Hydroxyphenyl)lactate + NADP+ <=> 3-(4-Hydroxyphenyl)pyruvate + NADPH + H+ (R03339, EC 1.1.1.237). Catalysed by hydroxycarboxylate dehydrogenase B: hcxB.
2',3'-Cyclic AMP <=> 3'-AMP. 2',3'-Cyclic AMP + H2O <=> 3'-AMP (R03537, EC 3.1.4.16). Catalysed by 2',3'-cyclic-nucleotide 2'-phosphodiesterase: ymdB (RHOA_5846).
3'-AMP <=> Adenosine. 3'-AMP + H2O <=> Adenosine + Orthophosphate (R01562, EC 3.1.3.6). Catalysed by 5'/3'-nucleotidase: surE.
2',3'-Cyclic UMP <=> 3'-UMP. 2',3'-Cyclic UMP + H2O <=> 3'-UMP (R03538, EC 3.1.4.16). Catalysed by 2',3'-cyclic-nucleotide 2'-phosphodiesterase: ymdB.
3'-UMP <=> Uridine. 3'-UMP + H2O <=> Uridine + Orthophosphate (R01877, EC 3.1.3.6). Catalysed by 5'/3'-nucleotidase: surE.
Carbamate <=> Carbamoyl phosphate. ATP + Carbamate <=> ADP + Carbamoyl phosphate (R01395, EC 6.3.5.5). Catalysed by carbamoyl-phosphate synthase large subunit: carB; carbamoyl-phosphate synthase small subunit: carA.
D-Allose 6-phosphate <=> D-Allulose 6-phosphate (R09030, EC 5.3.1.6). Catalysed by ribose 5-phosphate isomerase B: rpiB.
L-Selenocysteine <=> L-Alanine + Hydrogen selenide. L-Selenocysteine + Reduced acceptor <=> Hydrogen selenide + L-Alanine + Acceptor (R03599, EC 4.4.1.16). Catalysed by cysteine desulfurase / selenocysteine lyase: sufS (RHOA_1424), RHOA_4102.
Glutaminyl-tRNA <=> L-Glutamine. ATP + L-Glutamine + tRNA(Gln) <=> AMP + Diphosphate + Glutaminyl-tRNA (R03652, EC 6.1.1.18). Catalysed by glutaminyl-tRNA synthetase: glnS (RHOA_5907).
2-Dehydro-3-deoxy-L-fuconate <=> L-Fuconate. L-Fuconate <=> 2-Dehydro-3-deoxy-L-fuconate + H2O (R03688, EC 4.2.1.68). Catalysed by L-fuconate dehydratase: RHOA_2631.
Phylloquinone <=> Phylloquinol. Phylloquinone + NADH + H+ <=> Phylloquinol + NAD+ (R03816, EC 1.6.5.2). Catalysed by NAD(P)H dehydrogenase (quinone): RHOA_3497, RHOA_5789; NAD(P)H dehydrogenase (quinone): RHOA_5592.
Glutaminyl-tRNA <=> L-Glutamyl-tRNA(Gln). Glutaminyl-tRNA + L-Glutamate + Orthophosphate + ADP <=> L-Glutamyl-tRNA(Gln) + L-Glutamine + ATP + H2O (R03905, EC 6.3.5.7). Catalysed by aspartyl-tRNA(Asn)/glutamyl-tRNA(Gln) amidotransferase subunit A: gatA (RHOA_0588), RHOA_2050, RHOA_3082; aspartyl-tRNA(Asn)/glutamyl-tRNA(Gln) amidotransferase subunit B: gatB (RHOA_0587); aspartyl-tRNA(Asn)/glutamyl-tRNA(Gln) amidotransferase subunit C: gatC (RHOA_0589).
2',3'-Cyclic CMP <=> 3'-CMP. 2',3'-Cyclic CMP + H2O <=> 3'-CMP (R03929, EC 3.1.4.16). Catalysed by 2',3'-cyclic-nucleotide 2'-phosphodiesterase: ymdB.
3'-CMP <=> Cytidine. 3'-CMP + H2O <=> Cytidine + Orthophosphate (R02370, EC 3.1.3.6). Catalysed by 5'/3'-nucleotidase: surE.
2-Hydroxyglutarate <=> 2-Hydroxyglutaryl-CoA. Acetyl-CoA + 2-Hydroxyglutarate <=> Acetate + 2-Hydroxyglutaryl-CoA (R04000, EC 2.8.3.12). Catalysed by glutaconate CoA-transferase, subunit A: RHOA_1756; glutaconate CoA-transferase, subunit B: RHOA_1757.
3-Hydroxyisovaleryl-CoA <=> 3-Methylcrotonyl-CoA. 3-Hydroxyisovaleryl-CoA <=> 3-Methylcrotonyl-CoA + H2O (R04137, EC 4.2.1.17). Catalysed by enoyl-CoA hydratase: fadB.
2-Aminoethylphosphonate <=> Phosphonoacetaldehyde. 2-Aminoethylphosphonate + Pyruvate <=> Phosphonoacetaldehyde + L-Alanine (R04152, EC 2.6.1.37). Catalysed by 2-aminoethylphosphonate-pyruvate transaminase: phnW (RHOA_1799), phnW (RHOA_2674).
(2S,3S)-3-Hydroxy-2-methylbutanoyl-CoA <=> 2-Methylbut-2-enoyl-CoA. (2S,3S)-3-Hydroxy-2-methylbutanoyl-CoA <=> 2-Methylbut-2-enoyl-CoA + H2O (R04204, EC 4.2.1.17). Catalysed by enoyl-CoA hydratase: fadB.
2-Methylbut-2-enoyl-CoA <=> (S)-2-Methylbutanoyl-CoA. (S)-2-Methylbutanoyl-CoA + Acceptor <=> 2-Methylbut-2-enoyl-CoA + Reduced acceptor (R03172, EC 1.3.8.1, 1.3.8.7). Catalysed by butyryl-CoA dehydrogenase: mmgC; acyl-CoA dehydrogenase: RHOA_2057.
O-1-Alk-1-enyl-2-acyl-sn-glycero-3-phosphoethanolamine <=> 1-Alkenyl-2-acylglycerol. O-1-Alk-1-enyl-2-acyl-sn-glycero-3-phosphoethanolamine + H2O <=> 1-Alkenyl-2-acylglycerol + Ethanolamine phosphate (R07381, EC 3.1.4.3). Catalysed by phospholipase C: RHOA_2670.
O-1-Alk-1-enyl-2-acyl-sn-glycero-3-phosphoethanolamine <=> 2-Acyl-1-(1-alkenyl)-sn-glycero-3-phosphate. O-1-Alk-1-enyl-2-acyl-sn-glycero-3-phosphoethanolamine + H2O <=> 2-Acyl-1-(1-alkenyl)-sn-glycero-3-phosphate + Ethanolamine (R07385, EC 3.1.4.4). Catalysed by phospholipase D1/2: RHOA_0744.
3-(3-Hydroxyphenyl)propanoic acid <=> 3-(2,3-Dihydroxyphenyl)propanoate. 3-(3-Hydroxyphenyl)propanoic acid + Oxygen + NADH + H+ <=> 3-(2,3-Dihydroxyphenyl)propanoate + H2O + NAD+ (R06786, EC 1.14.13.127). Catalysed by 3-(3-hydroxy-phenyl)propionate hydroxylase: RHOA_1038.
5-Hydroxyindoleacetaldehyde <=> 5-Hydroxyindoleacetate. 5-Hydroxyindoleacetaldehyde + NAD+ + H2O <=> 5-Hydroxyindoleacetate + H+ + NADH (R04903, EC 1.2.1.3). Catalysed by aldehyde dehydrogenase (NAD+): pchA.
L-Selenocysteine <=> L-Selenocystathionine. O-Phosphorylhomoserine + L-Selenocysteine <=> L-Selenocystathionine + Orthophosphate (R04944, EC 2.5.1.48). Catalysed by cystathionine gamma-synthase: metB.
L-Selenocystathionine <=> Selenohomocysteine. L-Selenocystathionine + H2O <=> Selenohomocysteine + Ammonia + Pyruvate (R04941, EC 4.4.1.13). Catalysed by cysteine-S-conjugate beta-lyase: metC.
Selenohomocysteine <=> L-Selenomethionine. Selenohomocysteine + 5-Methyltetrahydropteroyltri-L-glutamate <=> L-Selenomethionine + Tetrahydropteroyltri-L-glutamate (R09365, EC 2.1.1.13, 2.1.1.14). Catalysed by 5-methyltetrahydrofolate--homocysteine methyltransferase: metH; 5-methyltetrahydropteroyltriglutamate--homocysteine methyltransferase: metE.
L-Selenomethionine <=> Methaneselenol. L-Selenomethionine + H2O <=> Methaneselenol + Ammonia + 2-Oxobutanoate (R04770, EC 4.4.1.11). Catalysed by methionine-gamma-lyase: mdeA, RHOA_5341.
L-Selenomethionine <=> Selenomethionyl-tRNA(Met). ATP + L-Selenomethionine + tRNA(Met) <=> AMP + Diphosphate + Selenomethionyl-tRNA(Met) (R04773, EC 6.1.1.10). Catalysed by methionyl-tRNA synthetase: metG (RHOA_5562).
L-Selenocysteine <=> L-Selenocystathionine. O-Succinyl-L-homoserine + L-Selenocysteine <=> L-Selenocystathionine + Succinate (R04946, EC 2.5.1.48). Catalysed by cystathionine gamma-synthase: metB.
2',3'-Cyclic GMP <=> Guanosine 3'-phosphate. 2',3'-Cyclic GMP + H2O <=> Guanosine 3'-phosphate (R05135, EC 3.1.4.16). Catalysed by 2',3'-cyclic-nucleotide 2'-phosphodiesterase: ymdB.
Guanosine 3'-phosphate <=> Guanosine. Guanosine 3'-phosphate + H2O <=> Guanosine + Orthophosphate (R02148, EC 3.1.3.6). Catalysed by 5'/3'-nucleotidase: surE.
trans-3-Chloroacrylic acid <=> trans-3-Chloroallyl aldehyde. trans-3-Chloroallyl aldehyde + H2O <=> trans-3-Chloroacrylic acid + 2 H+ (R05237, EC 1.2.1.3). Catalysed by aldehyde dehydrogenase (NAD+): pchA.
trans-3-Chloroallyl aldehyde <=> trans-3-Chloro-2-propene-1-ol. trans-3-Chloro-2-propene-1-ol + NAD+ <=> trans-3-Chloroallyl aldehyde + NADH + H+ (R05233, EC 1.1.1.1). Catalysed by alcohol dehydrogenase: RHOA_0031; S-(hydroxymethyl)glutathione dehydrogenase / alcohol dehydrogenase: frmA; acetaldehyde dehydrogenase / alcohol dehydrogenase: adhE; alcohol dehydrogenase, propanol-preferring: RHOA_0031, adh, adhA; alcohol dehydrogenase: yiaY.
cis-3-Chloroacrylic acid <=> cis-3-Chloroallyl aldehyde. cis-3-Chloroallyl aldehyde + H2O <=> cis-3-Chloroacrylic acid + 2 H+ (R05238, EC 1.2.1.3). Catalysed by aldehyde dehydrogenase (NAD+): pchA.
cis-3-Chloroallyl aldehyde <=> cis-3-Chloro-2-propene-1-ol. cis-3-Chloro-2-propene-1-ol + NAD+ <=> cis-3-Chloroallyl aldehyde + NADH + H+ (R05234, EC 1.1.1.1). Catalysed by alcohol dehydrogenase: RHOA_0031; S-(hydroxymethyl)glutathione dehydrogenase / alcohol dehydrogenase: frmA; acetaldehyde dehydrogenase / alcohol dehydrogenase: adhE; alcohol dehydrogenase, propanol-preferring: RHOA_0031, adh, adhA; alcohol dehydrogenase: yiaY.
Chloroacetic acid <=> Chloroacetaldehyde. Chloroacetaldehyde + NAD+ + H2O <=> Chloroacetic acid + NADH + H+ (R05286, EC 1.2.1.3). Catalysed by aldehyde dehydrogenase (NAD+): pchA.
Chloroacetic acid <=> Glycolate. Chloroacetic acid + H2O <=> Glycolate + Hydrochloric acid (R05287, EC 3.8.1.2, 3.8.1.3). Catalysed by 2-haloacid dehalogenase: RHOA_1257; haloacetate dehalogenase: RHOA_1152.
cis-2-Chloro-4-carboxymethylenebut-2-en-1,4-olide <=> 2-Chloromaleylacetate. cis-2-Chloro-4-carboxymethylenebut-2-en-1,4-olide + H2O <=> 2-Chloromaleylacetate (R05511, EC 3.1.1.45). Catalysed by carboxymethylenebutenolidase: RHOA_1754, RHOA_6160.
D-Galactarate <=> 5-Dehydro-4-deoxy-D-glucarate. D-Galactarate <=> 5-Dehydro-4-deoxy-D-glucarate + H2O (R05608, EC 4.2.1.42). Catalysed by galactarate dehydratase: garD (RHOA_2737); L-talarate/galactarate dehydratase: RHOA_3354.
Cobalt-precorrin 3 <=> Cobalt-precorrin 4. Cobalt-precorrin 3 + S-Adenosyl-L-methionine <=> Cobalt-precorrin 4 + S-Adenosyl-L-homocysteine (R05809, EC 2.1.1.131). Catalysed by precorrin-3B C17-methyltransferase / cobalt-factor III methyltransferase: cobJ.
L-Allothreonine <=> Glycine. L-Allothreonine <=> Glycine + Acetaldehyde (R06171, EC 4.1.2.48). Catalysed by threonine aldolase: ltaA, ltaE.
(R,R)-Tartaric acid <=> 2-Hydroxy-3-oxosuccinate. (R,R)-Tartaric acid + NAD+ <=> 2-Hydroxy-3-oxosuccinate + NADH + H+ (R06180, EC 1.1.1.93). Catalysed by tartrate dehydrogenase/decarboxylase / D-malate dehydrogenase: dmlA.
4-Fluoromuconolactone <=> 2-Maleylacetate. 4-Fluoromuconolactone + H2O <=> 2-Maleylacetate + Hydrofluoric acid (R08121, EC 3.1.1.45). Catalysed by carboxymethylenebutenolidase: RHOA_1754, RHOA_6160.
Chlorophyll b <=> Chlorophyllide b. Chlorophyllide b + Phytyl diphosphate <=> Chlorophyll b + Diphosphate (R09067, EC 2.5.1.62). Catalysed by chlorophyll/bacteriochlorophyll a synthase: bchG.
Biotin sulfoxide <=> Biotin. Biotin sulfoxide + NADPH + H+ <=> Biotin + NADP+ + H2O (R10127, EC 1.-.-.-). Catalysed by biotin/methionine sulfoxide reductase: RHOA_4950, RHOA_5918.
2-Dehydro-3-deoxy-L-fuconate <=> 2,4-Diketo-3-deoxy-L-fuconate. 2-Dehydro-3-deoxy-L-fuconate + NAD+ <=> 2,4-Diketo-3-deoxy-L-fuconate + NADH + H+ (R10690, EC 1.1.1.434). Catalysed by 2-dehydro-3-deoxy-L-fuconate 4-dehydrogenase: RHOA_5722.
L-Allothreonine <=> L-2-Amino-3-oxobutanoic acid. L-Allothreonine + NADP+ <=> L-2-Amino-3-oxobutanoic acid + NADPH + H+ (R10851, EC 1.1.1.381). Catalysed by 3-hydroxy acid dehydrogenase / malonic semialdehyde reductase: ydfG.
(S)-2-Aminobutanoate <=> 2-Oxobutanoate. (S)-2-Aminobutanoate + 2-Oxoglutarate <=> 2-Oxobutanoate + L-Glutamate (R10991, EC 2.6.1.42). Catalysed by branched-chain amino acid aminotransferase: RHOA_0023, ilvE.
(S)-2-Aminobutanoate <=> gamma-L-Glutamyl-L-2-aminobutyrate. ATP + L-Glutamate + (S)-2-Aminobutanoate <=> ADP + Orthophosphate + gamma-L-Glutamyl-L-2-aminobutyrate (R10993, EC 6.3.2.2). Catalysed by glutamate---cysteine ligase: RHOA_1644.
gamma-L-Glutamyl-L-2-aminobutyrate <=> Ophthalmate. ATP + gamma-L-Glutamyl-L-2-aminobutyrate + Glycine <=> ADP + Orthophosphate + Ophthalmate (R10994, EC 6.3.2.3). Catalysed by glutathione synthase: gshb.
H. pylori KDO2-lipid IVA <=> Stearoyl-KDO2-lipid IVA. Octadecanoyl-[acyl-carrier protein] + H. pylori KDO2-lipid IVA <=> Stearoyl-KDO2-lipid IVA + Acyl-carrier protein (R12193, EC 2.3.1.-). Catalysed by Kdo2-lipid IVA lauroyltransferase/acyltransferase: RHOA_1919, RHOA_2133.
Acyl-[acyl-carrier protein] <=> Acyl phosphate. Acyl-[acyl-carrier protein] + Orthophosphate <=> Acyl phosphate + Acyl-carrier protein (R12240, EC 2.3.1.274). Catalysed by phosphate acyltransferase: plsX (RHOA_0719).
D-Cysteate <=> Pyruvate. D-Cysteate + H2O <=> Pyruvate + HSO3- + Ammonia (R13759). Catalysed by L-cysteate sulfo-lyase: dcyD.
Acyl-[acyl-carrier protein] + Malonyl-[acyl-carrier protein] <=> 3-Oxoacyl-[acyl-carrier protein] + CO2 + Acyl-carrier protein (R02768, EC 2.3.1.179). Catalysed by 3-oxoacyl-[acyl-carrier-protein] synthase II: fabF.
Magnesium protoporphyrin monomethyl ester + S-Adenosyl-L-methionine + H2O <=> 13(1)-Hydroxy-magnesium-protoporphyrin IX 13-monomethyl ester + 5'-Deoxyadenosine + L-Methionine (R06268, EC 1.21.98.3). Catalysed by anaerobic magnesium-protoporphyrin IX monomethyl ester cyclase: bchE (RHOA_2420), bchE (RHOA_5253).
13(1)-Hydroxy-magnesium-protoporphyrin IX 13-monomethyl ester + S-Adenosyl-L-methionine <=> 13(1)-Oxo-magnesium-protoporphyrin IX 13-monomethyl ester + 5'-Deoxyadenosine + L-Methionine (R06269, EC 1.21.98.3). Catalysed by anaerobic magnesium-protoporphyrin IX monomethyl ester cyclase: bchE.
13(1)-Oxo-magnesium-protoporphyrin IX 13-monomethyl ester + S-Adenosyl-L-methionine <=> Divinylprotochlorophyllide + 5'-Deoxyadenosine + L-Methionine (R06270, EC 1.21.98.3). Catalysed by anaerobic magnesium-protoporphyrin IX monomethyl ester cyclase: bchE.

Other genes on the map
fixN (RHOA_1111): Cytochrome c oxidase subunit 1 homolog, bacteroid [K00404; EC 7.1.1.9]
RHOA_1110: Cytochrome c oxidase subunit CcoO [K00405]
ccoP (RHOA_1108): Cbb3-type cytochrome c oxidase subunit CcoP [K00406]
RHOA_1109: CcoQ/FixQ family Cbb3-type cytochrome c oxidase assembly chaperone [K00407]
petA (RHOA_0798): Ubiquinol-cytochrome c reductase iron-sulfur subunit [K00411; EC 7.1.1.8]
petA (RHOA_3277): Ubiquinol-cytochrome c reductase iron-sulfur subunit [K00411; EC 7.1.1.8]
petB (RHOA_0797): Cytochrome b [K00412]
petC (RHOA_0796): Cytochrome c1 [K00413]
RHOA_3493: Acyl-CoA desaturase [K00507; EC 1.14.19.1]
atpB (RHOA_1017): ATP synthase subunit a [K02108]
atpF (RHOA_1014): ATP synthase subunit b 2 [K02109]
atpF (RHOA_1015): ATP synthase subunit b 1 [K02109]
atpA (RHOA_1873): ATP synthase F1 complex subunit alpha [K02111; EC 7.1.2.2, 7.2.2.1]
atpD (RHOA_1871): ATP synthase F1 complex subunit beta [K02112; EC 7.1.2.2, 7.2.2.1]
atpH (RHOA_1874): ATP synthase subunit delta [K02113]
atpC (RHOA_1870): ATP synthase epsilon chain [K02114]
atpG (RHOA_1872): ATP synthase gamma chain [K02115]
atpE (RHOA_1016): ATP synthase subunit c [K02128]
ctaG (RHOA_2035): Cytochrome c oxidase assembly protein CtaG [K02258]
coxN (RHOA_0037): Alternative cytochrome c oxidase subunit 1 [K02274; EC 7.1.1.9]
ctaD (RHOA_1997): Cytochrome c oxidase subunit 1 [K02274; EC 7.1.1.9]
ctaD (RHOA_2038): Cytochrome c oxidase subunit 1 [K02274; EC 7.1.1.9]
coxM (RHOA_0036): Alternative cytochrome c oxidase subunit 2 [K02275; EC 7.1.1.9]
RHOA_1998: Cytochrome c oxidase polypeptide II [K02275; EC 7.1.1.9]
ctaC (RHOA_2039): putative cytochrome c oxidase subunit 2 [K02275; EC 7.1.1.9]
RHOA_0038: Alternative cytochrome c oxidase polypeptide CoxO [K02276; EC 7.1.1.9]
RHOA_0039: Alternative cytochrome c oxidase polypeptide CoxP [K02276; EC 7.1.1.9]
RHOA_1996: Cytochrome c oxidase polypeptide III [K02276; EC 7.1.1.9]
RHOA_2034: Cytochrome c oxidase polypeptide III [K02276; EC 7.1.1.9]
RHOA_0040: Cytochrome C oxidase subunit IV [K02277; EC 7.1.1.9]
RHOA_1995: conserved membrane protein of unknown function [K02277; EC 7.1.1.9]
torC (RHOA_2748): cytochrome c menaquinol dehydrogenase TorC [K03532]
RHOA_4026: Cytochrome c-type protein [K03532]
torC (RHOA_4567): cytochrome c menaquinol dehydrogenase TorC [K03532]
RHOA_2747: Molecular chaperone TorD family protein [K03533]
RHOA_4439: Molecular chaperone TorD family protein [K03533]
RHOA_4568: Molecular chaperone TorD family protein [K03533]
RHOA_0883: Cell division protein FtsI (Peptidoglycan synthetase) [K03587; EC 3.4.16.4]
mtgA (RHOA_0132): Biosynthetic peptidoglycan transglycosylase [K03814; EC 2.4.99.28]
ndh (RHOA_3466): NADH dehydrogenase [K03885; EC 1.6.5.9]
mrcA (RHOA_1613): Penicillin-insensitive transglycosylase / Penicillin-sensitive transpeptidase [K05366; EC 2.4.99.28, 3.4.16.4]
RHOA_2602: Multimodular transpeptidase-transglycosylase [K05366; EC 2.4.99.28, 3.4.16.4]
RHOA_0489: Multimodular transpeptidase-transglycosylase [K05367; EC 2.4.99.28]
RHOA_1471: Penicillin-binding protein 2 (PBP-2) [K05515; EC 3.4.16.4]
RHOA_5559: D-alanyl-D-alanine carboxypeptidase [K07258; EC 3.4.16.4]
cycM (RHOA_1710): Cytochrome c homolog [K08738]
cycA (RHOA_2090): Cytochrome c2 [K08738]
RHOA_2391: Cytochrome c family protein [K08738]
RHOA_3969: C-type cytochrome [K08738]
cycA (RHOA_6214): Cytochrome c2 [K08738]
RHOA_0807: SCP2 domain-containing protein [K24843]

Modules complete in this genome
Valine/isoleucine biosynthesis, pyruvate => valine / 2-oxobutanoate => isoleucine (M00019)
Serine biosynthesis, glycerate-3P => serine (M00020)
Cysteine biosynthesis, serine => cysteine (M00021)
Tryptophan biosynthesis, chorismate => tryptophan (M00023)
Histidine biosynthesis, PRPP => histidine (M00026)
Ornithine biosynthesis, glutamate => ornithine (M00028)
De novo purine biosynthesis, PRPP + glutamine => IMP (M00048)
Adenine ribonucleotide biosynthesis, IMP => ADP,ATP (M00049)
Guanine ribonucleotide biosynthesis, IMP => GDP,GTP (M00050)
Pyrimidine ribonucleotide biosynthesis, UMP => UDP/UTP,CDP/CTP (M00052)
Cytochrome c oxidase, cbb3-type (M00156)
Deoxyribonucleotide biosynthesis, ADP/GDP/CDP/UDP => dATP/dGTP/dCTP/dUTP (M00053)
beta-Oxidation, acyl-CoA synthesis (M00086)
Glucuronate degradation, glucuronate => pyruvate + glyceraldehyde-3P (M00061)
C1-unit interconversion, prokaryotes (M00140)
NADH:quinone oxidoreductase, prokaryotes (M00144)
Succinate dehydrogenase, prokaryotes (M00149)
Citrate cycle, first carbon oxidation, oxaloacetate => 2-oxoglutarate (M00010)
Citrate cycle, second carbon oxidation, 2-oxoglutarate => oxaloacetate (M00011)
Glyoxylate cycle (M00012)
Glycolysis, core module involving three-carbon compounds (M00002)
Gluconeogenesis, oxaloacetate => fructose-6P (M00003)
Pentose phosphate pathway (Pentose phosphate cycle) (M00004)
PRPP biosynthesis, ribose-5P => PRPP (M00005)
Pentose phosphate pathway, oxidative phase, glucose-6P => ribulose-5P (M00006)
Glycolysis (Embden-Meyerhof pathway), glucose => pyruvate (M00001)
NAD biosynthesis, aspartate => quinolinate => NAD (M00115)
Glutathione biosynthesis, glutamate => glutathione (M00118)
Pantothenate biosynthesis, valine/L-aspartate => pantothenate (M00119)
Pentose phosphate pathway, non-oxidative phase, fructose-6P => ribose-5P (M00007)
Entner-Doudoroff pathway, glucose-6P => glyceraldehyde-3P + pyruvate (M00008)
Citrate cycle (TCA cycle, Krebs cycle) (M00009)
Proline biosynthesis, glutamate => proline (M00015)
Lysine biosynthesis, succinyl-DAP pathway, aspartate => lysine (M00016)
Methionine biosynthesis, aspartate => homoserine => methionine (M00017)
Threonine biosynthesis, aspartate => homoserine => threonine (M00018)
Coenzyme A biosynthesis, pantothenate => CoA (M00120)
Cobalamin biosynthesis, cobyrinate a,c-diamide => cobalamin (M00122)
Lycopene biosynthesis, geranylgeranyl-PP => lycopene (M00097)
Assimilatory sulfate reduction, sulfate => H2S (M00176)
Cytochrome bc1 complex respiratory unit (M00151)
Cytochrome c oxidase, prokaryotes (M00155)
UDP-Glc biosynthesis, Glc => UDP-Glc (M00549)
Galactonate degradation, De Ley-Doudoroff pathway, galactonate => glycerate-3P (M00552)
Glycine cleavage system (M00621)
Assimilatory nitrate reduction, nitrate => ammonia (M00531)
Trehalose biosynthesis, D-glucose-1P => trehalose (M00565)
Isoleucine biosynthesis, threonine => 2-oxobutanoate => isoleucine (M00570)
Galacturonate degradation, bacteria, galacturonate => pyruvate + glyceraldehyde-3P (M00631)
Phosphate acetyltransferase-acetate kinase pathway, acetyl-CoA => acetate (M00579)
Leucine biosynthesis, 2-oxoisovalerate => 2-oxoisocaproate (M00432)
Fatty acid biosynthesis, initiation (M00082)
Fatty acid biosynthesis, elongation (M00083)
CAM (Crassulacean acid metabolism), dark (M00168)
Pyruvate oxidation, pyruvate => acetyl-CoA (M00307)
beta-Oxidation (M00087)
Phosphatidylcholine (PC) biosynthesis, PE => PC (M00091)
Phosphatidylethanolamine (PE) biosynthesis, PA => PS => PE (M00093)
CAM (Crassulacean acid metabolism), light (M00169)
Nitrogen fixation, nitrogen => ammonia (M00175)
Arginine biosynthesis, ornithine => arginine (M00844)
dTDP-L-Rha biosynthesis, Glc-1P => dTDP-L-Rha (M00793)
Glycogen biosynthesis, glucose-1P => glycogen/starch (M00854)
Lipoic acid biosynthesis, plants and bacteria, octanoyl-ACP => dihydrolipoyl-E2/H (M00881)
Molybdenum cofactor biosynthesis, GTP => molybdenum cofactor (M00880)
Pyrimidine deoxyribonucleotide biosynthesis, UDP => dTTP (M00938)
Proline degradation, proline => glutamate (M00970)
UDP-GlcNAc biosynthesis, prokaryotes, Fru-6P => UDP-GlcNAc (M00909)
Adenine ribonucleotide degradation, AMP => Urate (M00958)
UDP-MurNAc biosynthesis, Fru-6P => UDP-MurNAc (M00995)
PreQ1 biosynthesis, GTP => 7-Aminomethyl-7-deazaguanine (M00988)
UDP-Xyl/L-Ara biosynthesis, UDP-Glc => UDP-Xyl => UDP-L-Ala (M00997)
Spirilloxanthin biosynthesis, bacteria, lycopene => spirilloxanthin (M01039)
UDP-GlcA/GalA biosynthesis, UDP-Glc => UDP-GlcA => UDP-GalA (M00999)
UDP-Galf biosynthesis, UDP-Glc => UDP-Galf (M01004)
Zeaxanthin biosynthesis, lycopene => beta-carotene => zeaxanthin (M01045)
Methylcitrate cycle (M00982)
GDP-Man biosynthesis, Fru-6P => GDP-Man (M01000)
GDP-D-Rha biosynthesis, GDP-Man => GDP-D-Rha (M01018)

Related pathways
Glycolysis / Gluconeogenesis; Citrate cycle (TCA cycle); Pentose phosphate pathway; Pentose and glucuronate interconversions; Fructose and mannose metabolism; Galactose metabolism; Ascorbate and aldarate metabolism; Fatty acid biosynthesis; Fatty acid degradation; Ubiquinone and other terpenoid-quinone biosynthesis; Oxidative phosphorylation; Arginine biosynthesis; Purine metabolism; Pyrimidine metabolism; Alanine, aspartate and glutamate metabolism; Glycine, serine and threonine metabolism; Monobactam biosynthesis; Cysteine and methionine metabolism; Valine, leucine and isoleucine degradation; Valine, leucine and isoleucine biosynthesis; Lysine biosynthesis; Lysine degradation; Penicillin and cephalosporin biosynthesis; Arginine and proline metabolism; Carbapenem biosynthesis; Histidine metabolism; Tyrosine metabolism; Phenylalanine metabolism; Chlorocyclohexane and chlorobenzene degradation; Benzoate degradation; Fluorobenzoate degradation; Tryptophan metabolism; Phenylalanine, tyrosine and tryptophan biosynthesis; Novobiocin biosynthesis; Phenazine biosynthesis; beta-Alanine metabolism; Taurine and hypotaurine metabolism; Phosphonate and phosphinate metabolism; Selenocompound metabolism; Cyanoamino acid metabolism; D-Amino acid metabolism; Glutathione metabolism; Starch and sucrose metabolism; Amino sugar and nucleotide sugar metabolism; Streptomycin biosynthesis; Polyketide sugar unit biosynthesis; Acarbose and validamycin biosynthesis; Lipopolysaccharide biosynthesis; O-Antigen nucleotide sugar biosynthesis; Exopolysaccharide biosynthesis; Peptidoglycan biosynthesis; Teichoic acid biosynthesis; Glycerolipid metabolism; Inositol phosphate metabolism; Glycerophospholipid metabolism; Ether lipid metabolism; alpha-Linolenic acid metabolism; Pyruvate metabolism; Dioxin degradation; Xylene degradation; Toluene degradation; Chloroalkane and chloroalkene degradation; Naphthalene degradation; Aminobenzoate degradation; Glyoxylate and dicarboxylate metabolism; Propanoate metabolism; Styrene degradation; Butanoate metabolism; C5-Branched dibasic acid metabolism; One carbon pool by folate; Methane metabolism; Thiamine metabolism; Riboflavin metabolism; Vitamin B6 metabolism; Nicotinate and nicotinamide metabolism; Pantothenate and CoA biosynthesis; Biotin metabolism; Lipoic acid metabolism; Folate biosynthesis; Porphyrin metabolism; Terpenoid backbone biosynthesis; Carotenoid biosynthesis; Pinene, camphor and geraniol degradation; Sesquiterpenoid and triterpenoid biosynthesis; Nitrogen metabolism; Sulfur metabolism; Caprolactam degradation; Biosynthesis of various alkaloids; Biosynthesis of various plant secondary metabolites; Biosynthesis of unsaturated fatty acids
